One subsystem of GCA_900200035.1 (dienerlab/2026_strain_course), a genome-scale metabolic model of an organism or community that the file does not name: 5 reactions and 5 genes.

1. Carbon-dioxide:ammonia ligase (ADP-forming,carbamate-phosphorylating), EC 6.3.4.16
   H2O + CO2 + NH3 + 2 ATP → Phosphate + 3 H+ + 2 ADP + Carbamoylphosphate  (cytosol)
   Genes: FZTC01000014_1_191
   KEGG R00149; MetaNetX MNXR96884

2. Carbamoyl-phosphate:L-ornithine carbamoyltransferase, EC 2.1.3.3
   Carbamoylphosphate + Ornithine → Phosphate + H+ + Citrulline  (cytosol)
   Genes: FZTC01000010_1_121
   KEGG R01398; MetaNetX MNXR102137

3. L-Citrulline:L-aspartate ligase (AMP-forming), EC 6.3.4.5
   ATP + L-Aspartate + Citrulline → PPi + 2 H+ + AMP + L-Argininosuccinate  (cytosol)
   Genes: FZTC01000045_1_59
   MetaNetX MNXR95949

4. 2-(Nomega-L-arginino)succinate arginine-lyase (fumarate-forming), EC 4.3.2.1
   L-Argininosuccinate ⇌ Fumarate + L-Arginine  (cytosol)
   Genes: FZTC01000006_1_85
   MetaNetX MNXR95948

5. rxn07456, EC 6.3.5.5
   NH3 + 2 ATP + H2CO3 → Phosphate + 2 H+ + 2 ADP + Carbamoylphosphate  (cytosol)
   Genes: FZTC01000014_1_190 and FZTC01000014_1_191
   KEGG R07641; MetaNetX MNXR96486

Genes: FZTC01000014_1_191, FZTC01000006_1_85, FZTC01000010_1_121, FZTC01000045_1_59, FZTC01000014_1_190

Subsystem: urea cycle